coenzyme A biosynthesis I (prokaryotic) in an organism or community that the file does not name
Subsystem of filtered-Reactions.tbl (DriesClose/Validation-PaRMMoSaHN), a genome-scale metabolic model of an organism or community that the file does not name. It holds 3 reactions and 3 genes.

1. N-[(R)-4'-Phosphopantothenoyl]-L-cysteine carboxy-lyase (rxn02341_c0), EC 4.1.1.36
   H+ + (R)-4'-Phosphopantothenoyl-L-cysteine -> CO2 + Phosphopantetheine  (cytosol)
   Genes: EABAIN_02790
   KEGG R03269; MetaNetX MNXR103098

2. ATP:pantetheine-4'-phosphate adenylyltransferase (rxn02175_c0), EC 2.7.7.3
   ATP + Phosphopantetheine <-> PPi + Dephospho-CoA  (cytosol)
   Genes: EABAIN_11880
   KEGG R03035; MetaNetX MNXR95892

3. ATP:dephospho-CoA 3'-phosphotransferase (rxn00100_c0), EC 2.7.1.24
   ATP + Dephospho-CoA -> H+ + ADP + CoA  (cytosol)
   Genes: EABAIN_03320
   KEGG R00130; MetaNetX MNXR97762